# Cardiolipin Biosynthesis CL(i-13:0/i-19:0/i-12:0/i-20:0) (SMP0059301, PW060240)

Organism: Homo sapiens
Category: Disease

## Description
Cardiolipin (CL) is an important component of the inner mitochondrial membrane where it constitutes about 20% of the total lipid composition. It is essential for the optimal function of numerous enzymes that are involved in mitochondrial energy metabolism. (Wikipedia) Cardiolipin biosynthesis occurs mainly in the mitochondria, but there also exists an alternative synthesis route for CDP-diacylglycerol that takes place in the endoplasmic reticulum. This second route may supplement this pathway. All membrane-localized enzymes are coloured dark green in the image. First, dihydroxyacetone phosphate (or glycerone phosphate) from glycolysis is used by the cytosolic enzyme glycerol-3-phosphate dehydrogenase [NAD(+)] to synthesize sn-glycerol 3-phosphate. Second, the mitochondrial outer membrane enzyme glycerol-3-phosphate acyltransferase esterifies an acyl-group to the sn-1 position of sn-glycerol 3-phosphate to form 1-acyl-sn-glycerol 3-phosphate (lysophosphatidic acid or LPA). Third, the enzyme 1-acyl-sn-glycerol-3-phosphate acyltransferase converts LPA into phosphatidic acid (PA or 1,2-diacyl-sn-glycerol 3-phosphate) by esterifying an acyl-group to the sn-2 position of the glycerol backbone. PA is then transferred to the inner mitochondrial membrane to continue cardiolipin synthesis. Fourth, magnesium-dependent phosphatidate cytidylyltransferase catalyzes the conversion of PA into CDP-diacylglycerol. Fifth, CDP-diacylglycerol--glycerol-3-phosphate 3-phosphatidyltransferase synthesizes phosphatidylglycerophosphate (PGP). Sixth, phosphatidylglycerophosphatase and protein-tyrosine phosphatase dephosphorylates PGP to form phosphatidylglycerol (PG). Last, cardiolipin synthase catalyzes the synthesis of cardiolipin by transferring a phosphatidyl group from a second CDP-diacylglycerol to PG. It requires a divalent metal cation cofactor. Newly synthesized cardiolipins undergo remodeling, a process carried out by the enzyme tafazzin. A mutated tafazzin gene disrupts this post-synthetic remodeling and causes Barth syndrome (BTHS), an X-linked human disease (PMID: 16973164). BTHS patients seem to lack acyl specificity and consequently, many potential cardiolipin species can exist (PMID: 16226238).

## Reactions and transport
1. NADH + Dihydroxyacetone phosphate + Hydrogen Ion => NAD + Glycerol 3-phosphate; catalysed by Glycerol-3-phosphate dehydrogenase [NAD(+)], cytoplasmic (GPD1)
2. Isotridecanoyl-CoA + Glycerol 3-phosphate => Coenzyme A + LPA(i-13:0/0:0); catalysed by Glycerol-3-phosphate acyltransferase 1, mitochondrial (GPAM)
3. LPA(i-13:0/0:0) + Isononadecanoyl-CoA => Coenzyme A + PA(i-13:0/i-19:0); catalysed by 1-acyl-sn-glycerol-3-phosphate acyltransferase epsilon (AGPAT5)
4. Cytidine triphosphate + PA(i-13:0/i-19:0) => CDP-DG(i-13:0/i-19:0) + Pyrophosphate; catalysed by Phosphatidate cytidylyltransferase 2 (CDS2); EC 2.7.7.41
5. CDP-DG(i-13:0/i-19:0) + Glycerol 3-phosphate => PGP(i-13:0/i-19:0) + Cytidine monophosphate; catalysed by CDP-diacylglycerol--glycerol-3-phosphate 3-phosphatidyltransferase, mitochondrial (PGS1); EC 2.7.8.5
6. PGP(i-13:0/i-19:0) + Water => PG(i-13:0/i-19:0) + Phosphate; catalysed by Phosphatidylglycerophosphatase and protein-tyrosine phosphatase 1 (PTPMT1)
7. PG(i-13:0/i-19:0) + CDP-DG(i-12:0/i-20:0) => Cytidine monophosphate + CL(i-13:0/i-19:0/i-12:0/i-20:0); catalysed by Cardiolipin synthase (CRLS1)

## Linked pathways
Glycolysis via Dihydroxyacetone phosphate

## Proteins
Phosphatidate cytidylyltransferase 2 (CDS2, O95674); Cardiolipin synthase (CRLS1, Q9UJA2); CDP-diacylglycerol--glycerol-3-phosphate 3-phosphatidyltransferase, mitochondrial (PGS1, Q32NB8); Glycerol-3-phosphate acyltransferase 1, mitochondrial (GPAM, Q9HCL2); Glycerol-3-phosphate dehydrogenase [NAD(+)], cytoplasmic (GPD1, P21695); Phosphatidylglycerophosphatase and protein-tyrosine phosphatase 1 (PTPMT1, Q8WUK0); 1-acyl-sn-glycerol-3-phosphate acyltransferase epsilon (AGPAT5, Q9NUQ2)

## Metabolites
CDP-DG(i-12:0/i-20:0); CDP-DG(i-13:0/i-19:0); CL(i-13:0/i-19:0/i-12:0/i-20:0); Coenzyme A; Cytidine monophosphate; Cytidine triphosphate; Dihydroxyacetone phosphate; Glycerol 3-phosphate; Hydrogen Ion; Isononadecanoyl-CoA; Isotridecanoyl-CoA; LPA(i-13:0/0:0); NAD; NADH; PA(i-13:0/i-19:0); PG(i-13:0/i-19:0); PGP(i-13:0/i-19:0); Phosphate; Pyrophosphate; Water

## References
PMID 16678169, PMID 21173190, PMID 22409430, PMID 18238778, PMID 16460752, PMID 24549054, PMID 7772607, PMID 14702039, PMID 17974005